One subsystem of KBase model GCF_001460635.1, a genome-scale metabolic model of Helicobacter typhlonius: 7 reactions and 6 genes.
The model file names no subsystems; reactions are grouped by the subsystem or pathway that their identifiers have in BiGG, VMH, KEGG or MetaCyc, so a group may be only a fragment of its pathway.

1. ATP:NAD+ 2'-phosphotransferase, EC 2.7.1.23
   ATP + NAD ⇌ NADP + ADP + H+  (cytosol)
   Genes: BN2458_RS08725

2. L-aspartate:oxygen oxidoreductase, EC 1.4.3.16
   O2 + L-Aspartate → H2O2 + H+ + Iminoaspartate  (cytosol)
   Genes: nadB

3. glycerone phosphate:iminosuccinate alkyltransferase (cyclizing), EC 2.5.1.72
   Glycerone-phosphate + Iminoaspartate → 2 H2O + Phosphate + Quinolinate  (cytosol)
   Genes: nadA

4. Nicotinate-nucleotide:pyrophosphate phosphoribosyltransferase (carboxylating), EC 2.4.2.19
   H+ + PRPP + Quinolinate → CO2 + PPi + Nicotinate ribonucleotide  (cytosol)
   Genes: nadC

5. ATP:nicotinamide-nucleotide adenylyltransferase, EC 2.7.7.1, 2.7.7.18
   ATP + Nicotinate ribonucleotide ⇌ PPi + Deamido-NAD  (cytosol)
   Genes: BN2458_RS03240

6. deamido-NAD+:ammonia ligase (AMP-forming), EC 6.3.1.5, 6.3.5.1
   ATP + NH3 + Deamido-NAD → NAD + PPi + AMP + 2 H+  (cytosol)
   Genes: BN2458_RS00350

7. Nicotinate D-ribonucleotide:diphosphate phosphoribosyltransferase, EC 2.4.2.11
   PRPP + Niacin → PPi + Nicotinate ribonucleotide  (cytosol)

Genes: nadA, nadC, BN2458_RS03240, BN2458_RS08725, nadB, BN2458_RS00350

Subsystem: Nicotinate and nicotinamide metabolism